Pathway: Oxidative phosphorylation - Mesorhizobium sp. WSM4906
KEGG pathway mewm00190
Organism: Mesorhizobium sp. WSM4906 (Prokaryotes > Bacteria > Alphaproteobacteria > Mesorhizobium)
Genes are placed on KEGG's reference pathway by orthology. The organism may not use every step.
Only part of this genome's gene assignments is listed here.
Class: Metabolism > Energy metabolism

## Reactions
- Succinate + Quinone => Fumarate + Hydroquinone. Quinone + Succinate <=> Hydroquinone + Fumarate (R02164, EC 1.3.5.1). Catalysed by succinate dehydrogenase flavoprotein subunit: sdhA (QAZ22_04870); succinate dehydrogenase cytochrome b subunit: sdhC (QAZ22_04860); succinate dehydrogenase membrane anchor subunit: sdhD (QAZ22_04865).
- Ubiquinone + NADH + H+ => Ubiquinol + NAD+. Ubiquinone + NADH + H+ + 4 H+ <=> Ubiquinol + NAD+ + 4 H+ (R11945, EC 7.1.1.2). Catalysed by NADH-quinone oxidoreductase subunit D: QAZ22_10890, QAZ22_17010; NADH-quinone oxidoreductase subunit E: QAZ22_17025; NADH-quinone oxidoreductase subunit F: nuoF (QAZ22_17020); NADH-quinone oxidoreductase subunit G: nuoG (QAZ22_17030); NADH-quinone oxidoreductase subunit H: nuoH (QAZ22_17035); NADH-quinone oxidoreductase subunit I: nuoI (QAZ22_17040); NADH-quinone oxidoreductase subunit K: nuoK (QAZ22_17050); NADH-quinone oxidoreductase subunit L: nuoL (QAZ22_17055); NADH-quinone oxidoreductase subunit M: QAZ22_17060; NADH-quinone oxidoreductase subunit N: nuoN (QAZ22_17065).

## Other genes on the map
- ccoN (QAZ22_07440): cytochrome c oxidase cbb3-type subunit I [K00404; EC 7.1.1.9]
- ccoN (QAZ22_11045): cytochrome c oxidase cbb3-type subunit I [K00404; EC 7.1.1.9]
- ccoO (QAZ22_07445): cytochrome c oxidase cbb3-type subunit II [K00405]
- ccoO (QAZ22_11040): cytochrome c oxidase cbb3-type subunit II [K00405]
- petA (QAZ22_12910): ubiquinol-cytochrome c reductase iron-sulfur subunit [K00411; EC 7.1.1.8]
- ppa (QAZ22_05345): inorganic pyrophosphatase [K01507; EC 3.6.1.1]
- atpA (QAZ22_05540): F-type H+/Na+-transporting ATPase subunit alpha [K02111; EC 7.1.2.2, 7.2.2.1]
- atpD (QAZ22_05550): F-type H+/Na+-transporting ATPase subunit beta [K02112; EC 7.1.2.2, 7.2.2.1]
- QAZ22_28570: cytochrome c oxidase assembly protein [K02258]
- ctaD (QAZ22_14675): cytochrome c oxidase subunit I [K02274; EC 7.1.1.9]
- ctaD (QAZ22_18215): cytochrome c oxidase subunit I [K02274; EC 7.1.1.9]
- ctaD (QAZ22_27630): cytochrome c oxidase subunit I [K02274; EC 7.1.1.9]
- ctaD (QAZ22_28585): cytochrome c oxidase subunit I [K02274; EC 7.1.1.9]
- coxB (QAZ22_28590): cytochrome c oxidase subunit II [K02275; EC 7.1.1.9]
- QAZ22_18205: heme-copper oxidase subunit III family protein [K02276; EC 7.1.1.9]
- cyoA (QAZ22_23870): cytochrome o ubiquinol oxidase subunit II [K02297; EC 7.1.1.3]
- cyoB (QAZ22_23875): cytochrome o ubiquinol oxidase subunit I [K02298; EC 7.1.1.3]
- cyoD (QAZ22_23885): cytochrome o ubiquinol oxidase subunit IV [K02300]
- ppk2 (QAZ22_22210): polyphosphate kinase [K22468; EC 2.7.4.34]
- ppk2 (QAZ22_31955): polyphosphate kinase [K22468; EC 2.7.4.34]

## Modules complete in this genome
- Cytochrome c oxidase, cbb3-type (M00156)
- NADH:quinone oxidoreductase, prokaryotes (M00144)
- Succinate dehydrogenase, prokaryotes (M00149)
- Cytochrome bc1 complex respiratory unit (M00151)
- Cytochrome c oxidase, prokaryotes (M00155)
- F-type ATPase, prokaryotes and chloroplasts (M00157)
